One subsystem of 28135.5 (emmamglass/Bacterial_Pathogens_GENRE_Database), a genome-scale metabolic model of Segatella oris: 6 reactions and 6 genes.
The model file names no subsystems; reactions are grouped by the subsystem or pathway that their identifiers have in BiGG, VMH, KEGG or MetaCyc, so a group may be only a fragment of its pathway.
Gene identifiers with a prefix, such as psac:PSM36_1243, appear to be sequence matches in KEGG and can belong to other species.

- scyllo-Inositol + NAD ⇌ 2-Inosose + NADH + H+ in the cytosol. Scyllo-Inositol:Nad+ Oxidoreductase (EC 1.1.1.-, 1.1.1.370), encoded by psac:PSM36_1243.
- NADP + scyllo-Inositol ⇌ NADPH + H+ + 2-Inosose in the cytosol. scyllo-inositol:NADP+ oxidoreductase (EC 1.1.1.-, 1.1.1.371), encoded by rud:TH61_03030.
- Inositol 1,3,4,5-tetrakisphosphate + H2O ⇌ Ins(1,4,5)P3 + Phosphate in the cytosol. Inositol-1,3,4,5-Tetrakisphosphate 3-Phosphatase (EC 3.1.3.62), encoded by fpp:FPB0191_00112 or pep:AQ505_13810 or fmo:C4N19_07540.
- Phytate + H2O ⇌ Inositol 1,2,4,5,6-pentakisphosphate + Phosphate in the cytosol. Myo-Inositol-Hexaphosphate 3-Phosphohydrolase (EC 3.1.3.62, 3.1.3.8), encoded by npu:Npun_R6594.
- L-Inositol + CDP-diacylglycerol ⇌ 1-Phosphatidyl-myo-inositol + CMP + H+ in the cytosol. CDPdiacylglycerol:myo-inositol 3-phosphatidyltransferase (EC 2.7.8.11), no gene assigned.
- H2O + 1-Phosphatidyl-myo-inositol ⇌ H+ + Inositol 1-phosphate + 1,2-Diacyl-sn-glycerol in the cytosol. 1-Phosphatidyl-D-myo-inositol inositolphosphohydrolase (EC 3.1.4.3, 4.6.1.13), no gene assigned.

Genes: psac:PSM36_1243, fpp:FPB0191_00112, pep:AQ505_13810, fmo:C4N19_07540, npu:Npun_R6594, rud:TH61_03030

Subsystem: Inositol phosphate metabolism